Generic genome-scale metabolic model of Homo sapiens (QuantitativeBiology/ai-hackathon-humangem): Inositol phosphate metabolism
Organism: Homo sapiens
93 reactions and 99 genes.

reaction | equation | compartment | EC | gene rule | PMID
MAR01618: Phosphatidylinositol 4-Phosphate 3-Kinase, Endoplasmic Reticulum | 1-phosphatidyl-1D-myo-inositol-4-phosphate + ATP → 1-phosphatidyl-1D-myo-inositol-3,4-bisphosphate + ADP + H+ | endoplasmic reticulum | 2.7.1.68 | PIK3C2B | 9830063
MAR07654: 5-Diphosphoinositol pentakisphosphate diphosphohydrolase | 5-pp-inspP5 + H2O → H+ + myo-inositol-hexakisphosphate + Pi | nucleus | 2.7.4.21 | IP6K2 or PPIP5K2 or IP6K3 or PPIP5K1 or IP6K1 | -
MAR08800: ATP:1D-myo-inositol-1,3,4,6-tetrakisphosphate 5-phosphotransferase | 1D-myo-inositol-1,3,4,6-tetrakisphosphate + ATP → 1D-myo-inositol-1,3,4,5,6-pentakisphosphate + ADP + H+ | nucleus | 2.7.1.151 | IPMK | -
MAR08836: inositol-hexakisphosphate 5-kinase | 1D-myo-inositol-bisdiphosphate-tetrakisphosphate + 2 H2O → 1D-myo-inositol-1,3,4,5,6-pentakisphosphate + H+ + Pi + PPi | nucleus | 2.7.4.21 | IP6K2 or PPIP5K2 or IP6K3 or PPIP5K1 or IP6K1 | -
MAR00663: phosphoinositide phospholipase C (PI pool) | H2O + PI pool → 1,2-diacylglycerol-LD-PI pool + H+ + inositol-1-phosphate | cytosol | 3.1.4.11 | PLCB4 or PLCH1 or PLCD4 or PLCG1 or PLCB2 or PLCE1 or PLCZ1 or PLCH2 or PLCB3 or PLCD3 or PLCB1 or PLCD1 or PLCG2 or PLCXD2 | 11509606, 7356635
MAR04308: inositol-3-phosphate synthase (inositol-1-phosphate) | inositol-1-phosphate → glucose-6-phosphate | cytosol | 5.5.1.4 | ISYNA1 | 12941308
MAR06572: 1D-myo-inositol-3-phosphate lyase (isomerizing) | glucose-6-phosphate → 1D-myo-inositol-3-phosphate | cytosol | 5.5.1.4 | ISYNA1 | -
MAR06571: 1D-myo-inositol 3-phosphate phosphohydrolase | 1D-myo-inositol-3-phosphate + H2O → inositol + Pi | cytosol | 3.1.3.25 | IMPA1 or IMPA2 | -
MAR06539: myo-Inositol:oxygen oxidoreductase | inositol + O2 → glucuronate + H+ + H2O | cytosol | 1.13.99.1 | MIOX | 15504367, 2226462, 6822903
MAR06540: 1D-myo-inositol 1-phosphate phosphohydrolase | H2O + inositol-1-phosphate → inositol + Pi | cytosol | 3.1.3.25 | IMPA1 or IMPA2 | 1319157, 2829849, 2906139, 2999094
MAR06542: ATP:1-phosphatidyl-1D-myo-inositol 3-phosphotransferase | ATP + PI pool → 1-phosphatidyl-1D-myo-inositol-3-phosphate + ADP + H+ | cytosol | 2.7.1.137 | PIK3C3 | -
MAR06543: 1-Phosphatidyl-1D-myo-inositol 3-phosphate 3-phosphohydrolase | 1-phosphatidyl-1D-myo-inositol-3-phosphate + H2O → PI pool + Pi | cytosol | 3.1.3.64 | MTMR12 or MTM1 | 7556092
MAR06546: ATP:1-Phosphatidyl-1D-myo-inositol 4-phosphotransferase | ATP + PI pool → 1-phosphatidyl-1D-myo-inositol-4-phosphate + ADP + H+ | cytosol | 2.7.1.67 | PI4K2B or PI4KB or PI4K2A or PI4KA | 7556092
MAR06547: ATP:1-Phosphatidyl-1D-myo-inositol 4-phosphotransferase | 1-phosphatidyl-1D-myo-inositol-4-phosphate + H2O → PI pool + Pi | cytosol | 3.1.3.- | MTMR1 or MTMR2 or MTMR8 or TNS2 or NT5DC3 or FIG4 or CTDSPL2 or PTPRQ or MTMR6 or INPPL1 or PMPCA or INPP5F or SACM1L | 7556092
MAR06579: 1-phosphatidylinositol-4-phosphate 5-kinase (PI pool) | ATP + PI pool → 1-phosphatidyl-1D-myo-inositol-5-phosphate + ADP + H+ | cytosol | 2.7.1.68 | PIP5K1B or PIP5K1A or PIP5KL1 or PIP5K1C | 9211928, 10231032, 11493657, 10358929
MAR06554: ATP:1-phosphatidyl-1D-myo-inositol-5-phosphate 4-phosphotransferase | 1-phosphatidyl-1D-myo-inositol-5-phosphate + ATP → ADP + H+ + phosphatidylinositol-4,5-bisphosphate | cytosol | 2.7.1.149 | PIP4K2A or PIP4K2C or PIP4K2B | 9356448, 7567999, 11756679, 9295334, 7567999, 11756679, 9356448, 7556092
MAR06552: Phosphatidyl-myo-inositol-4,5-bisphosphate 4-phosphohydrolase | H2O + phosphatidylinositol-4,5-bisphosphate → 1-phosphatidyl-1D-myo-inositol-4-phosphate + Pi | cytosol | 3.1.3.36 | SYNJ2 or OCRL or INPP5E or SYNJ1 or INPP5B | -
MAR06548: ATP:1-phosphatidyl-1D-myo-inositol-4-phosphate 3-phosphotransferase | 1-phosphatidyl-1D-myo-inositol-4-phosphate + ATP → 1-phosphatidyl-1D-myo-inositol-3,4-bisphosphate + ADP + H+ | cytosol | 2.7.1.154 | (PIK3C2A and PIK3C2B) or PIK3C2G or PIK3R5 | -
MAR06549: 1-phosphatidyl-1D-myo-inositol-3,4-bisphosphate 4-phosphohydrolase | 1-phosphatidyl-1D-myo-inositol-3,4-bisphosphate + H2O → 1-phosphatidyl-1D-myo-inositol-3-phosphate + Pi | cytosol | 3.1.3.66 | INPP4A or INPP4B | -
MAR06544: ATP:1-phosphatidyl-1D-myo-inositol-3-phosphate 5-phosphotransferase | 1-phosphatidyl-1D-myo-inositol-3-phosphate + ATP → 1-phosphatidyl-myo-inositol-3,5-bisphosphate + ADP + H+ | cytosol | 2.7.1.150 | PIKFYVE | 9211928, 10231032, 11493657, 10358929
MAR06545: 1-phosphatidyl-myo-inositol-3,5-bisphosphate hydrolysis | 1-phosphatidyl-myo-inositol-3,5-bisphosphate + H2O → 1-phosphatidyl-1D-myo-inositol-3-phosphate + Pi | cytosol | 3.1.3.- | MTMR7 or MTMR1 or MTMR2 or MTMR8 or TNS2 or NT5DC3 or FIG4 or SGPP1 or CTDSPL2 or PTPRQ or MTMR6 or DUSP11 or MTMR14 or INPPL1 or PMPCA or INPP5F or ASB12 or PLPP6 or SACM1L or MDP1 | -
MAR08813: 1-phosphatidylinositol-4-phosphate 5-kinase | 1-phosphatidyl-1D-myo-inositol-3-phosphate + ATP → 1-phosphatidyl-1D-myo-inositol-3,4-bisphosphate + ADP + H+ | cytosol | 2.7.1.68 | PIP5K1B or PIP5K1A or PIP5KL1 or PIP5K1C | -
MAR06550: 1-Phosphatidyl-1D-myo-inositol 3,4-bisphosphate 3-phosphohydrolase | 1-phosphatidyl-1D-myo-inositol-3,4-bisphosphate + H2O → 1-phosphatidyl-1D-myo-inositol-4-phosphate + Pi | cytosol | 3.1.3.67 | TPTE2 or PTEN | -
MAR06551: ATP:1-phosphatidyl-1D-myo-inositol-4-phosphate 5-phosphotransferase | 1-phosphatidyl-1D-myo-inositol-4-phosphate + ATP → ADP + H+ + phosphatidylinositol-4,5-bisphosphate | cytosol | 2.7.1.68 | PIP5K1B or PIP5K1A or PIP5KL1 or PIP5K1C | -
MAR06553: 1-phosphatidyl-1D-myo-inositol-4,5-bisphosphate 4-phosphohydrolase | H2O + phosphatidylinositol-4,5-bisphosphate → 1-phosphatidyl-1D-myo-inositol-5-phosphate + Pi | cytosol | 3.1.3.78 | PIP4P2 or PIP4P1 | -
MAR06583: phosphatidylinositol-3,4,5-trisphosphate 3-phosphatase | 1-phosphatidyl-1D-myo-inositol-5-phosphate + H2O → PI pool + Pi | cytosol | 3.1.3.67 | TPTE2 or PTEN | 7556092, 9367831
MAR06587: phosphatidylinositol 3-kinase (1-phosphatidyl-1D-myo-inositol-5-phosphate) | 1-phosphatidyl-1D-myo-inositol-5-phosphate + ATP → 1-phosphatidyl-myo-inositol-3,5-bisphosphate + ADP + H+ | cytosol | 2.7.1.137 | PIK3C3 | 9211928, 9043658, 11493657, 10358929
MAR08824: phosphatidylinositol 3-kinase (1-phosphatidyl-1D-myo-inositol-5-phosphate) | 1-phosphatidyl-1D-myo-inositol-5-phosphate + ATP → ADP + H+ + phosphatidylinositol-3,5-bisphosphate | cytosol | 2.7.1.137 | PIK3C3 | -
MAR06591: phosphatidylinositol-3,5-bisphosphate hydrolysis | H2O + phosphatidylinositol-3,5-bisphosphate → 1-phosphatidyl-1D-myo-inositol-5-phosphate + Pi | cytosol | 3.1.3.- | MTMR7 or PHPT1 or MTMR1 or MTMR2 or MTMR8 or TNS2 or NT5DC3 or FIG4 or NT5C or CTDSPL2 or PTPRQ or MTMR6 or MTMR14 or INPPL1 or PMPCA or INPP5F or NT5M or PLPP6 or SACM1L or MDP1 | 7556092
MAR06595: 1-phosphatidylinositol-4-phosphate 5-kinase | ATP + phosphatidylinositol-3,5-bisphosphate → ADP + H+ + phosphatidylinositol-3,4,5-trisphosphate | cytosol | 2.7.1.68 | PIP5K1A or PIP5KL1 or PIP5K1C | 9211928, 10231032, 11493657, 10358929
MAR06556: Phosphatidylinositol-3,4,5-trisphosphate 3-phosphohydrolase | H2O + phosphatidylinositol-3,4,5-trisphosphate → phosphatidylinositol-4,5-bisphosphate + Pi | cytosol | 3.1.3.67 | TPTE2 or PTEN | -
MAR06555: ATP:1-phosphatidyl-1D-myo-inositol-4,5-bisphosphate 3-phosphotransferase | ATP + phosphatidylinositol-4,5-bisphosphate → ADP + H+ + phosphatidylinositol-3,4,5-trisphosphate | cytosol | 2.7.1.153 | (PIK3CA and PIK3R1) or PIK3CB or PIK3R2 or PIK3CG or PIK3R3 or PIK3R5 or PIK3CD | -
MAR06557: 1-phosphatidyl-1D-myo-inositol-3,4,5-trisphosphate 5-phosphohydrolase | H2O + phosphatidylinositol-3,4,5-trisphosphate → 1-phosphatidyl-1D-myo-inositol-3,4-bisphosphate + Pi | cytosol | 3.1.3.- | MTMR7 or MTMR2 or MTMR8 or TNS2 or NT5DC3 or FIG4 or CTDSPL2 or PTPRQ or MTMR6 or INPPL1 or INPP5F or ASB12 or PLPP6 or SACM1L or MDP1 | 7556092
MAR06592: 1-phosphatidylinositol-4-phosphate 5-kinase | 1-phosphatidyl-1D-myo-inositol-3,4-bisphosphate + ATP → ADP + H+ + phosphatidylinositol-3,4,5-trisphosphate | cytosol | 2.7.1.68 | PIP5K1B or PIP5K1A or PIP5KL1 or PIP5K1C | 9211928, 10231032, 11493657, 10358929
MAR06558: phosphatidylinositol-3,4,5-trisphosphate 3-phosphatase | H2O + phosphatidylinositol-3,4,5-trisphosphate → phosphatidylinositol-3,5-bisphosphate + Pi | cytosol | 3.1.3.67 | TPTE2 or PTEN | 7556092
MAR06559: 1-Phosphatidyl-1D-myo-inositol-4,5-bisphosphate inositoltrisphosphohydrolase | H2O + phosphatidylinositol-4,5-bisphosphate → 1,2-diacylglycerol-LD-PI pool + D-myo-inositol-1,4,5-trisphosphate + H+ | cytosol | 3.1.4.11 | PLCB4 or PLCH1 or PLCD4 or PLCG1 or PLCB2 or PLCE1 or PLCZ1 or PLCH2 or PLCB3 or PLCD3 or PLCB1 or PLCD1 or PLCG2 or PLCXD2 | -
MAR06560: D-myo-Inositol-1,4,5-trisphosphate 5-phosphohydrolase | D-myo-inositol-1,4,5-trisphosphate + H2O → 1D-myo-inositol-1,4-bisphosphate + Pi | cytosol | 3.1.3.56 | INPP5A or INPP5K or INPP5J | -
MAR06561: D-myo-Inositol-1,4-bisphosphate 1-phosphohydrolase | 1D-myo-inositol-1,4-bisphosphate + H2O → 1D-myo-inositol-4-phosphate + Pi | cytosol | 3.1.3.57 | INPP1 | -
MAR06562: 1D-myo-inositol 4-phosphate phosphohydrolase | 1D-myo-inositol-4-phosphate + H2O → inositol + Pi | cytosol | 3.1.3.25 | IMPA1 or IMPA2 | -
MAR08806: 1D-myo-inositol-1,4-bisphosphate hydrolysis | 1D-myo-inositol-1,4-bisphosphate + H2O → inositol-1-phosphate + Pi | cytosol | - | - | -
MAR06563: ATP:1D-myo-inositol-1,4,5-trisphosphate 3-phosphotransferase | ATP + D-myo-inositol-1,4,5-trisphosphate → 1D-myo-inositol-1,3,4,5-tetrakisphosphate + ADP + H+ | cytosol | 2.7.1.127 | ITPKC or ITPKA or ITPKB | -
MAR06564: D-myo-Inositol 1,3,4,5-tetrakisphosphate 3-phosphohydrolase | 1D-myo-inositol-1,3,4,5-tetrakisphosphate + H2O → D-myo-inositol-1,4,5-trisphosphate + Pi | cytosol | 3.1.3.62 | MINPP1 | -
MAR06573: ATP:1D-myo-inositol-1,4,5-trisphosphate 6-phosphotransferase | ATP + D-myo-inositol-1,4,5-trisphosphate → 1D-myo-inositol-1,4,5,6-tetrakisphosphate + ADP + H+ | cytosol | 2.7.1.151 | IPMK | -
MAR06574: ATP:1D-myo-inositol-1,4,5,6-tetrakisphosphate 3-phosphotransferase | 1D-myo-inositol-1,4,5,6-tetrakisphosphate + ATP → 1D-myo-inositol-1,3,4,5,6-pentakisphosphate + ADP + H+ | cytosol | 2.7.1.151 | IPMK | -
MAR06575: ATP:1D-myo-inositol-3,4,5,6-tetrakisphosphate 1-phosphotransferase | 1D-myo-inositol-1,3,4,5,6-pentakisphosphate + ADP + H+ ⇌ 1D-myo-inositol-3,4,5,6-tetrakisphosphate + ATP | cytosol | 2.7.1.134 | ITPK1 | -
MAR06576: ATP:1D-myo-inositol 1,3,4,5,6-pentakisphosphate 2-phosphotransferase | 1D-myo-inositol-1,3,4,5,6-pentakisphosphate + ATP → ADP + H+ + myo-inositol-hexakisphosphate | cytosol | 2.7.1.158 | IPPK | -
MAR07652: ATP:1D-myo-inositol-hexakisphosphate 5-phosphotransferase | ATP + myo-inositol-hexakisphosphate → 5-pp-inspP5 + ADP | cytosol | 2.7.4.21 | IP6K2 or PPIP5K2 or IP6K3 or PPIP5K1 or IP6K1 | -
MAR07655: 5-Diphosphoinositol pentakisphosphate diphosphohydrolase | 5-pp-inspP5 + H2O → H+ + myo-inositol-hexakisphosphate + Pi | cytosol | 3.6.1.52 | NUDT10 or NUDT4 or NUDT11 or NUDT3 | -
MAR07656: ATP:1D-myo-inositol-5-diphosphate-pentakisphosphate phosphotransferase | 5-pp-inspP5 + ATP → 1D-myo-inositol-bisdiphosphate-tetrakisphosphate + ADP | cytosol | 2.7.4.24 | PPIP5K2 or PPIP5K1 | -
MAR08835: inositol-hexakisphosphate 5-kinase | 1D-myo-inositol-bisdiphosphate-tetrakisphosphate + 2 H2O → 1D-myo-inositol-1,3,4,5,6-pentakisphosphate + H+ + Pi + PPi | cytosol | 2.7.4.21 | IP6K2 or PPIP5K2 or IP6K3 or PPIP5K1 or IP6K1 | -
MAR10067: inositol polyphosphate multikinase (1D-myo-inositol-1,3,4,5,6-pentakisphosphate) | 1D-myo-inositol-1,3,4,5,6-pentakisphosphate + H2O → 1D-myo-inositol-1,4,5,6-tetrakisphosphate + Pi | cytosol | 2.7.1.- | IPMK | -
MAR10068: 1D-myo-inositol-1,4,5,6-tetrakisphosphate hydrolysis | 1D-myo-inositol-1,4,5,6-tetrakisphosphate + H2O → D-myo-inositol-1,4,5-trisphosphate + Pi | cytosol | - | - | -
MAR06565: D-myo-Inositol 1,3,4,5-tetrakisphosphate 5-phosphohydrolase | 1D-myo-inositol-1,3,4,5-tetrakisphosphate + H2O → 1D-myo-inositol-1,3,4-trisphosphate + Pi | cytosol | 3.1.3.56, 3.1.3.86 | INPP5A or INPP5K or INPP5D or INPP5J | -
MAR06566: ATP:1D-myo-inositol-1,3,4-trisphosphate 5-phosphotransferase | 1D-myo-inositol-1,3,4-trisphosphate + ATP → 1D-myo-inositol-1,3,4,5-tetrakisphosphate + ADP + H+ | cytosol | 2.7.1.159 | ITPK1 | -
MAR06567: ATP:1D-myo-inositol-1,3,4-trisphosphate 6-phosphotransferase | 1D-myo-inositol-1,3,4-trisphosphate + ATP → 1D-myo-inositol-1,3,4,6-tetrakisphosphate + ADP + H+ | cytosol | 2.7.1.159 | ITPK1 | -
MAR06568: ATP:1D-myo-inositol-1,3,4,6-tetrakisphosphate 5-phosphotransferase | 1D-myo-inositol-1,3,4,6-tetrakisphosphate + ATP → 1D-myo-inositol-1,3,4,5,6-pentakisphosphate + ADP + H+ | cytosol | 2.7.1.140 | IPMK | -
MAR06569: D-myo-Inositol 1,3,4-trisphosphate 1-phosphohydrolase | 1D-myo-inositol-1,3,4-trisphosphate + H2O → 1D-myo-inositol-3,4-bisphosphate + Pi | cytosol | 3.1.3.57 | INPP1 | -
MAR06570: D-myo-Inositol-3,4-bisphosphate 4-phosphohydrolase | 1D-myo-inositol-3,4-bisphosphate + H2O → 1D-myo-inositol-3-phosphate + Pi | cytosol | 3.1.3.66 | INPP4A or INPP4B | -
MAR08801: 1D-myo-inositol-1,3,4-trisphosphate hydrolysis | 1D-myo-inositol-1,3,4-trisphosphate + H2O → inositol-1,3-bisphosphate + Pi | cytosol | - | - | -
MAR08802: D-myo-Inositol-1,3-bisphosphate 3-phosphohydrolase | H2O + inositol-1,3-bisphosphate → inositol-1-phosphate + Pi | cytosol | 3.1.3.64 | MTM1 | -
MAR08822: phosphoinositide phospholipase C (1-phosphatidyl-1D-myo-inositol-4-phosphate) | 1-phosphatidyl-1D-myo-inositol-4-phosphate + H2O → 1,2-diacylglycerol-LD-PI pool + 1D-myo-inositol-1,4-bisphosphate + H+ | cytosol | 3.1.4.11 | PLCB4 or PLCH1 or PLCD4 or PLCG1 or PLCB2 or PLCE1 or PLCZ1 or PLCH2 or PLCB3 or PLCD3 or PLCB1 or PLCD1 or PLCG2 or PLCXD2 | -
MAR08815: 1-phosphatidylinositol-4-phosphate 5-kinase | 1-phosphatidyl-1D-myo-inositol-3-phosphate + ATP → ADP + H+ + phosphatidylinositol-3,5-bisphosphate | cytosol | 2.7.1.68 | PIP5K1B or PIP5K1A or PIP5KL1 or PIP5K1C | -
MAR06580: 1-phosphatidylinositol-4-phosphate 5-kinase (PI pool) | ATP + PI pool → 1-phosphatidyl-1D-myo-inositol-5-phosphate + ADP + H+ | Golgi apparatus | 2.7.1.68 | PIP5K1B or PIP5K1A or PIP5KL1 or PIP5K1C | 9211928, 10231032, 11493657, 10358929
MAR06584: phosphatidylinositol-3,4,5-trisphosphate 3-phosphatase | 1-phosphatidyl-1D-myo-inositol-5-phosphate + H2O → PI pool + Pi | Golgi apparatus | 3.1.3.67 | TPTE2 or PTEN | 7556092, 9367831
MAR06588: phosphatidylinositol 3-kinase (1-phosphatidyl-1D-myo-inositol-5-phosphate) | 1-phosphatidyl-1D-myo-inositol-5-phosphate + ATP → 1-phosphatidyl-myo-inositol-3,5-bisphosphate + ADP + H+ | Golgi apparatus | 2.7.1.137 | PIK3C3 | 9211928, 9043658, 11493657, 10358929
MAR06581: 1-phosphatidylinositol-4-phosphate 5-kinase (PI pool) | ATP + PI pool → 1-phosphatidyl-1D-myo-inositol-5-phosphate + ADP + H+ | endoplasmic reticulum | 2.7.1.68 | PIP5K1B or PIP5K1A or PIP5KL1 or PIP5K1C | 9211928, 10231032, 11493657, 10358929
MAR06585: phosphatidylinositol-3,4,5-trisphosphate 3-phosphatase | 1-phosphatidyl-1D-myo-inositol-5-phosphate + H2O → PI pool + Pi | endoplasmic reticulum | 3.1.3.67 | TPTE2 or PTEN | 7556092, 9367831
MAR08827: ATP:1-phosphatidyl-1D-myo-inositol 3-phosphotransferase | ATP + PI pool → 1-phosphatidyl-1D-myo-inositol-3-phosphate + ADP + H+ | endoplasmic reticulum | 2.7.1.154 | (PIK3C2A and PIK3C2B) or PIK3C2G | -
MAR06589: phosphatidylinositol 3-kinase (1-phosphatidyl-1D-myo-inositol-5-phosphate) | 1-phosphatidyl-1D-myo-inositol-5-phosphate + ATP → 1-phosphatidyl-myo-inositol-3,5-bisphosphate + ADP + H+ | endoplasmic reticulum | 2.7.1.137 | PIK3C3 | 9211928, 9043658, 11493657, 10358929
MAR08825: phosphatidylinositol-4-phosphate 3-kinase | 1-phosphatidyl-1D-myo-inositol-5-phosphate + ATP → ADP + H+ + phosphatidylinositol-3,5-bisphosphate | endoplasmic reticulum | 2.7.1.154 | (PIK3C2A and PIK3C2B) or PIK3C2G | -
MAR08799: inositol polyphosphate multikinase (1D-myo-inositol-1,3,4,5-tetrakisphosphate) | 1D-myo-inositol-1,3,4,5-tetrakisphosphate + ATP → 1D-myo-inositol-1,3,4,5,6-pentakisphosphate + ADP + H+ | nucleus | 2.7.1.151 | IPMK | -
MAR08803: ATP:1D-myo-inositol-1,4,5,6-tetrakisphosphate 3-phosphotransferase | 1D-myo-inositol-1,4,5,6-tetrakisphosphate + ATP → 1D-myo-inositol-1,3,4,5,6-pentakisphosphate + ADP + H+ | nucleus | 2.7.1.151 | IPMK | -
MAR08804: ATP:1D-myo-inositol-1,4,5-trisphosphate 6-phosphotransferase | ATP + D-myo-inositol-1,4,5-trisphosphate → 1D-myo-inositol-1,4,5,6-tetrakisphosphate + ADP + H+ | nucleus | 2.7.1.151 | IPMK | -
MAR08805: ATP:1D-myo-inositol-1,4,5-trisphosphate 3-phosphotransferase | ATP + D-myo-inositol-1,4,5-trisphosphate → 1D-myo-inositol-1,3,4,5-tetrakisphosphate + ADP + H+ | nucleus | 2.7.1.151 | IPMK | -
MAR08807: Phosphatidylinositol-3,4,5-trisphosphate 3-phosphohydrolase | H2O + phosphatidylinositol-3,4,5-trisphosphate → phosphatidylinositol-4,5-bisphosphate + Pi | nucleus | 3.1.3.67 | PTEN | -
MAR08816: ATP:1-phosphatidyl-1D-myo-inositol-4,5-bisphosphate 3-phosphotransferase | ATP + phosphatidylinositol-4,5-bisphosphate → ADP + H+ + phosphatidylinositol-3,4,5-trisphosphate | nucleus | 2.7.1.153 | PIK3CB or PIK3CG or PIK3CA or PIK3CD | -
MAR08808: 1-phosphatidyl-1D-myo-inositol-3,4,5-trisphosphate 5-phosphohydrolase | H2O + phosphatidylinositol-3,4,5-trisphosphate → 1-phosphatidyl-1D-myo-inositol-3,4-bisphosphate + Pi | nucleus | 3.1.3.36, 3.1.3.86 | INPPL1 or INPP5D | -
MAR08809: 1-Phosphatidyl-1D-myo-inositol 3,4-bisphosphate 3-phosphohydrolase | 1-phosphatidyl-1D-myo-inositol-3,4-bisphosphate + H2O → 1-phosphatidyl-1D-myo-inositol-4-phosphate + Pi | nucleus | 3.1.3.64 | MTM1 | -
MAR08819: ATP:1-phosphatidyl-1D-myo-inositol-4-phosphate 3-phosphotransferase | 1-phosphatidyl-1D-myo-inositol-4-phosphate + ATP → 1-phosphatidyl-1D-myo-inositol-3,4-bisphosphate + ADP + H+ | nucleus | 2.7.1.154 | (PIK3C2A and PIK3C2B) or PIK3C2G | -
MAR08810: 1-phosphatidyl-1D-myo-inositol-3,4-bisphosphate 4-phosphohydrolase | 1-phosphatidyl-1D-myo-inositol-3,4-bisphosphate + H2O → 1-phosphatidyl-1D-myo-inositol-3-phosphate + Pi | nucleus | 3.1.3.66 | INPP4A or INPP4B | -
MAR08812: 1-Phosphatidyl-1D-myo-inositol 3-phosphate 3-phosphohydrolase | 1-phosphatidyl-1D-myo-inositol-3-phosphate + H2O → PI pool + Pi | nucleus | 3.1.3.64, 3.1.3.67 | MTM1 | -
MAR08829: ATP:1-phosphatidyl-1D-myo-inositol 3-phosphotransferase | ATP + PI pool → 1-phosphatidyl-1D-myo-inositol-3-phosphate + ADP + H+ | nucleus | 2.7.1.137 | PIK3C3 | -
MAR08814: 1-phosphatidyl-1D-myo-inositol-3-phosphate phosphorylation | 1-phosphatidyl-1D-myo-inositol-3-phosphate + ATP → 1-phosphatidyl-1D-myo-inositol-3,4-bisphosphate + ADP + H+ | nucleus | 2.7.1.68 | PIP5K1B or PIP5K1A or PIP5KL1 or PIP5K1C | -
MAR08811: 1-phosphatidyl-1D-myo-inositol-3,4-bisphosphate phosphorylation | 1-phosphatidyl-1D-myo-inositol-3,4-bisphosphate + ATP → ADP + H+ + phosphatidylinositol-3,4,5-trisphosphate | nucleus | 2.7.1.68 | PIP5K1B or PIP5K1A or PIP5KL1 | -
MAR08830: ATP:1-Phosphatidyl-1D-myo-inositol 4-phosphotransferase | ATP + PI pool → 1-phosphatidyl-1D-myo-inositol-4-phosphate + ADP + H+ | nucleus | 2.7.1.67 | PI4K2B or PI4KB or PI4K2A or PI4KA | -
MAR08820: ATP:1-Phosphatidyl-1D-myo-inositol 4-phosphotransferase | 1-phosphatidyl-1D-myo-inositol-4-phosphate + H2O → PI pool + Pi | nucleus | - | - | -
MAR08831: PI pool phosphorylation | ATP + PI pool → 1-phosphatidyl-1D-myo-inositol-5-phosphate + ADP + H+ | nucleus | 2.7.1.68 | PIP5K1B or PIP5K1A or PIP5KL1 or PIP5K1C | -
MAR08826: ATP:1-phosphatidyl-1D-myo-inositol-5-phosphate 4-phosphotransferase | 1-phosphatidyl-1D-myo-inositol-5-phosphate + ATP → ADP + H+ + phosphatidylinositol-4,5-bisphosphate | nucleus | 2.7.1.149 | PIP4K2A or PIP4K2C or PIP4K2B | -
MAR08817: Phosphatidyl-myo-inositol-4,5-bisphosphate 4-phosphohydrolase | H2O + phosphatidylinositol-4,5-bisphosphate → 1-phosphatidyl-1D-myo-inositol-4-phosphate + Pi | nucleus | 3.1.3.36 | SYNJ2 or OCRL or INPP5E or SYNJ1 or INPP5B | -
MAR08821: ATP:1-phosphatidyl-1D-myo-inositol-4-phosphate 5-phosphotransferase | 1-phosphatidyl-1D-myo-inositol-4-phosphate + ATP → ADP + H+ + phosphatidylinositol-4,5-bisphosphate | nucleus | 2.7.1.68 | PIP5K1B or PIP5K1A or PIP5KL1 or PIP5K1C | -
MAR08818: 1-Phosphatidyl-1D-myo-inositol-4,5-bisphosphate inositoltrisphosphohydrolase | H2O + phosphatidylinositol-4,5-bisphosphate → 1,2-diacylglycerol-LD-PI pool + D-myo-inositol-1,4,5-trisphosphate + H+ | nucleus | 3.1.4.11 | PLCB4 or PLCD4 or PLCG1 or PLCB2 or PLCE1 or PLCZ1 or PLCB3 or PLCD3 or PLCB1 or PLCD1 or PLCG2 | -
MAR08823: phospholipase C beta (1-phosphatidyl-1D-myo-inositol-4-phosphate) | 1-phosphatidyl-1D-myo-inositol-4-phosphate + H2O → 1,2-diacylglycerol-LD-PI pool + 1D-myo-inositol-1,4-bisphosphate + H+ | nucleus | 3.1.4.11 | PLCB1 | -
MAR08833: phospholipase C beta (PI pool) | H2O + PI pool → 1,2-diacylglycerol-LD-PI pool + H+ + inositol-1-phosphate | nucleus | 3.1.4.11 | PLCB1 | -